One subsystem of Merdicola_sp001915925_corn_gapFilled_adapted (ParkinsonLab/Chicken_microbiome), a genome-scale metabolic model of an organism or community that the file does not name: 6 reactions and 2 genes.

1. 2C-methyl-D-erythritol 2,4 cyclodiphosphate dehydratase, EC 1.17.7.3
   H+ + NADH + 2-C-methyl-D-erythritol2-4-cyclodiphosphate → H2O + NAD + 1-Hydroxy-2-methyl-2-butenyl 4-diphosphate  (cytosol)
   Genes: k141_1095_20898_21941

2. isopentenyl-diphosphate:NAD(P)+ oxidoreductase, EC 1.17.7.4, 1.17.1.2
   H+ + NADPH + 1-Hydroxy-2-methyl-2-butenyl 4-diphosphate → H2O + NADP + Isopentenyldiphosphate  (cytosol)
   Genes: k141_841_2179_1124

3. dimethyallyl diphosphate:NADP+ oxidoreductase, EC 1.17.7.4, 1.17.1.2
   H+ + NADPH + 1-Hydroxy-2-methyl-2-butenyl 4-diphosphate → H2O + NADP + DMAPP  (cytosol)
   Genes: k141_841_2179_1124

4. 1-hydroxy-2-methyl-2-(E)-butenyl 4-diphosphate reductase (dmpp), EC 1.17.7.4, 1.17.1.2
   H2O + NAD + DMAPP → H+ + NADH + 1-Hydroxy-2-methyl-2-butenyl 4-diphosphate  (cytosol)
   Genes: k141_841_2179_1124

5. isopentenyl-diphosphate:NAD+ oxidoreductase, EC 1.17.7.4, 1.17.1.2
   H+ + NADH + 1-Hydroxy-2-methyl-2-butenyl 4-diphosphate → H2O + NAD + Isopentenyldiphosphate  (cytosol)
   Genes: k141_841_2179_1124

6. (E)-4-hydroxy-3-methylbut-2-enyl-diphosphate synthase, EC 1.17.7.3
   2 H+ + 2-C-methyl-D-erythritol2-4-cyclodiphosphate + 2 Reducedferredoxin → H2O + 1-Hydroxy-2-methyl-2-butenyl 4-diphosphate + 2 Oxidizedferredoxin  (cytosol)
   Genes: k141_1095_20898_21941

Subsystem: methylerythritol phosphate pathway I